# Cardiolipin Biosynthesis CL(13:0/18:2(9Z,11Z)/21:0/22:0) (SMP0622704)

Organism: Rattus norvegicus
Category: Metabolite Pathway / Metabolic
Propagated by homology from SMP0195637

## Description
Cardiolipin (CL) is an important component of the inner mitochondrial membrane where it constitutes about 20% of the total lipid composition. It is essential for the optimal function of numerous enzymes that are involved in mitochondrial energy metabolism (Wikipedia). Cardiolipin biosynthesis occurs mainly in the mitochondria, but there also exists an alternative synthesis route for CDP-diacylglycerol that takes place in the endoplasmic reticulum. This second route may supplement this pathway. All membrane-localized enzymes are coloured dark green in the image. First, dihydroxyacetone phosphate (or glycerone phosphate) from glycolysis is used by the cytosolic enzyme glycerol-3-phosphate dehydrogenase [NAD(+)] to synthesize sn-glycerol 3-phosphate. Second, the mitochondrial outer membrane enzyme glycerol-3-phosphate acyltransferase esterifies an acyl-group to the sn-1 position of sn-glycerol 3-phosphate to form 1-acyl-sn-glycerol 3-phosphate (lysophosphatidic acid or LPA). Third, the enzyme 1-acyl-sn-glycerol-3-phosphate acyltransferase converts LPA into phosphatidic acid (PA or 1,2-diacyl-sn-glycerol 3-phosphate) by esterifying an acyl-group to the sn-2 position of the glycerol backbone. PA is then transferred to the inner mitochondrial membrane to continue cardiolipin synthesis. Fourth, magnesium-dependent phosphatidate cytidylyltransferase catalyzes the conversion of PA into CDP-diacylglycerol. Fifth, CDP-diacylglycerol--glycerol-3-phosphate 3-phosphatidyltransferase synthesizes phosphatidylglycerophosphate (PGP). Sixth, phosphatidylglycerophosphatase and protein-tyrosine phosphatase dephosphorylates PGP to form phosphatidylglycerol (PG). Last, cardiolipin synthase catalyzes the synthesis of cardiolipin by transferring a phosphatidyl group from a second CDP-diacylglycerol to PG. It requires a divalent metal cation cofactor.

## References
PMID 15057822, PMID 22673903, PMID 15489334, PMID 15632090